11-oxyandrogens biosynthesis in an organism or community that the file does not name
Subsystem of filtered-Reactions.tbl (DriesClose/Validation-PaRMMoSaHN), a genome-scale metabolic model of an organism or community that the file does not name. It holds 5 reactions and 5 genes.

1. Testosterone:NADP+ 17-oxidoreductase, EC 1.1.1.64
   NADP + Testosterone ⇌ H+ + NADPH + Androstenedione  (cytosol)
   Genes: KDHFCO_01455 or KDHFCO_01865 or KDHFCO_06540 or KDHFCO_10675

2. 5alpha-pregnane-3,20-dione:NADP+ 5-oxidoreductase, EC 1.3.1.22, 1.3.1.4, 1.3.1.30
   H+ + NADPH + Progesterone → NADP + 5alpha-Pregnane-3,20-dione  (cytosol)
   Genes: KDHFCO_06800

3. 5alpha-cholestan-3-one:NADP+ delta4-oxidoreductase, EC 1.3.1.22, 1.3.1.4, 1.3.1.30
   H+ + NADPH + Cholestenone → NADP + 5alpha-Cholestan-3-one  (cytosol)
   Genes: KDHFCO_06800

4. 4,5alpha-dihydrocortisone:NADP+ delta4-oxidoreductase, EC 1.3.1.22, 1.3.1.4, 1.3.1.30
   H+ + NADPH + Cortisone → NADP + 4,5alpha-Dihydrocortisone  (cytosol)
   Genes: KDHFCO_06800

5. 5alpha-Dihydrodeoxycorticosterone:NADP+ 5-oxidoreductase, EC 1.3.1.22, 1.3.1.4, 1.3.1.30
   H+ + NADPH + DOC → NADP + Allopregnane-21-ol-3,20-dione  (cytosol)
   Genes: KDHFCO_06800